De Novo Triacylglycerol Biosynthesis TG(a-21:0/17:0/a-25:0) (SMP0038055, PW038959)

Organism: Homo sapiens
Category: Metabolic

Summary
A triglyceride (TG, triacylglycerol, TAG, or triacylglyceride) is an ester derived from glycerol and three fatty acids. Triglycerides are the main constituents of body fat in humans and other animals, as well as vegetable fat. They are also present in the blood to enable the bidirectional transference of adipose fat and blood glucose from the liver, and are a major component of human skin oils. (Wikipedia) De novo biosynthesis of triglycerides is also known as the phosphatidic acid pathway, and it is mainly associated with the liver and adipose tissue. All membrane-localized enzymes are coloured dark green in the image. First, dihydroxyacetone phosphate (or glycerone phosphate) from glycolysis is used by the cytosolic enzyme glycerol-3-phosphate dehydrogenase [NAD(+)] to synthesize sn-glycerol 3-phosphate. Second, the mitochondrial outer membrane enzyme glycerol-3-phosphate acyltransferase esterifies an acyl-group to the sn-1 position of sn-glycerol 3-phosphate to form 1-acyl-sn-glycerol 3-phosphate (lysophosphatidic acid or LPA). The next three steps are localized to the endoplasmic reticulum membrane. The enzyme 1-acyl-sn-glycerol-3-phosphate acyltransferase converts LPA into phosphatidic acid (1,2-diacyl-sn-glycerol 3-phosphate) by esterifying an acyl-group to the sn-2 position of the glycerol backbone. Next, magnesium-dependent phosphatidate phosphatase catalyzes the conversion of phosphatidic acid into diacylglycerol. Last, the enzyme diacylglycerol O-acyltransferase synthesizes triacylglycerol from diacylglycerol and a fatty acyl-CoA.

Proteins
Glycerol-3-phosphate acyltransferase 1, mitochondrial (GPAM, Q9HCL2); Glycerol-3-phosphate dehydrogenase [NAD(+)], cytoplasmic (GPD1, P21695); 1-acyl-sn-glycerol-3-phosphate acyltransferase alpha (AGPAT1, Q99943); Diacylglycerol O-acyltransferase 1 (DGAT1, O75907); Phosphatidate phosphatase LPIN1 (LPIN1, Q14693)

Metabolites
Anteisoheneicosanoyl-CoA; Anteisopentacosanoyl-CoA; Coenzyme A; DG(a-21:0/17:0/0:0); Dihydroxyacetone phosphate; Glycerol 3-phosphate; Heptadecanoyl-CoA; Hydrogen Ion; LPA(a-21:0/0:0); NAD; NADH; PA(a-21:0/17:0); Phosphate; TG(a-21:0/17:0/a-25:0); Water

Steps
1. NADH + Dihydroxyacetone phosphate + Hydrogen Ion => NAD + Glycerol 3-phosphate; enzyme: Glycerol-3-phosphate dehydrogenase [NAD(+)], cytoplasmic (GPD1)
2. Anteisoheneicosanoyl-CoA + Glycerol 3-phosphate => Coenzyme A + LPA(a-21:0/0:0); enzyme: Glycerol-3-phosphate acyltransferase 1, mitochondrial (GPAM)
3. Heptadecanoyl-CoA + LPA(a-21:0/0:0) => Coenzyme A + PA(a-21:0/17:0); enzyme: 1-acyl-sn-glycerol-3-phosphate acyltransferase alpha (AGPAT1)
4. Water + PA(a-21:0/17:0) => DG(a-21:0/17:0/0:0) + Phosphate; enzyme: Phosphatidate phosphatase LPIN1 (LPIN1)
5. DG(a-21:0/17:0/0:0) + Anteisopentacosanoyl-CoA => Coenzyme A + TG(a-21:0/17:0/a-25:0); enzyme: Diacylglycerol O-acyltransferase 1 (DGAT1)

Linked pathways
Glycolysis via Dihydroxyacetone phosphate

References
PMID 18238778, PMID 21873652, PMID 16214399, PMID 8944226, PMID 24549054, PMID 7772607, PMID 14702039, PMID 17974005